Cardiolipin Biosynthesis CL(14:0/14:1(9Z)/18:1(9Z)/18:1(11Z)) (SMP0096364, PW097387)

Organism: Drosophila melanogaster
Category: Metabolic

Description
Cardiolipin (CL) is an important component of the inner mitochondrial membrane where it constitutes about 20% of the total lipid composition. It is essential for the optimal function of numerous enzymes that are involved in mitochondrial energy metabolism (Wikipedia). Cardiolipin biosynthesis occurs mainly in the mitochondria, but there also exists an alternative synthesis route for CDP-diacylglycerol that takes place in the endoplasmic reticulum. This second route may supplement this pathway. All membrane-localized enzymes are coloured dark green in the image. First, dihydroxyacetone phosphate (or glycerone phosphate) from glycolysis is used by the cytosolic enzyme glycerol-3-phosphate dehydrogenase [NAD(+)] to synthesize sn-glycerol 3-phosphate. Second, the mitochondrial outer membrane enzyme glycerol-3-phosphate acyltransferase esterifies an acyl-group to the sn-1 position of sn-glycerol 3-phosphate to form 1-acyl-sn-glycerol 3-phosphate (lysophosphatidic acid or LPA). Third, the enzyme 1-acyl-sn-glycerol-3-phosphate acyltransferase converts LPA into phosphatidic acid (PA or 1,2-diacyl-sn-glycerol 3-phosphate) by esterifying an acyl-group to the sn-2 position of the glycerol backbone. PA is then transferred to the inner mitochondrial membrane to continue cardiolipin synthesis. Fourth, magnesium-dependent phosphatidate cytidylyltransferase catalyzes the conversion of PA into CDP-diacylglycerol. Fifth, CDP-diacylglycerol--glycerol-3-phosphate 3-phosphatidyltransferase synthesizes phosphatidylglycerophosphate (PGP). Sixth, phosphatidylglycerophosphatase and protein-tyrosine phosphatase dephosphorylates PGP to form phosphatidylglycerol (PG). Last, cardiolipin synthase catalyzes the synthesis of cardiolipin by transferring a phosphatidyl group from a second CDP-diacylglycerol to PG. It requires a divalent metal cation cofactor.

Reactions
1. NADH + Dihydroxyacetone phosphate + Hydrogen Ion => NAD + Glycerol 3-phosphate; catalyst: Glycerol-3-phosphate dehydrogenase [NAD(+)], cytoplasmic (Gpdh)
2. Tetradecanoyl-CoA + Glycerol 3-phosphate => Coenzyme A + LPA(14:0/0:0); catalyst: BcDNA.GH07066 (mino)
3. LPA(14:0/0:0) + Myristoleoyl-CoA => Coenzyme A + PA(14:0/14:1(9Z)); catalyst: 1-acyl-sn-glycerol-3-phosphate acyltransferase (Agpat1)
4. Transport: PA(14:0/14:1(9Z)) [Mitochondrial Outer Membrane] => PA(14:0/14:1(9Z)) [Mitochondrial Inner Membrane]
5. PA(14:0/14:1(9Z)) + Cytidine triphosphate => CDP-DG(14:0/14:1(9Z)) + Pyrophosphate; catalyst: Phosphatidate cytidylyltransferase (CdsA-RA); EC 2.7.7.41
6. CDP-DG(14:0/14:1(9Z)) + Glycerol 3-phosphate => Cytidine monophosphate + PGP(14:0/14:1(9Z)); catalyst: CDP-diacylglycerol--glycerol-3-phosphate 3-phosphatidyltransferase (PL D); EC 2.7.8.5
7. Water + PGP(14:0/14:1(9Z)) => PG(14:0/14:1(9Z)) + Phosphate; catalyst: Phosphatidylglycerophosphatase and protein-tyrosine phosphatase 1 (PTPMT1)
8. CDP-DG(18:1(9Z)/18:1(11Z)) + PG(14:0/14:1(9Z)) => Cytidine monophosphate + CL(14:0/14:1(9Z)/18:1(9Z)/18:1(11Z)); catalyst: Probable cardiolipin synthase (CMP-forming) (CLS)

Linked pathways
Glycolysis via Dihydroxyacetone phosphate

Proteins
Phosphatidate cytidylyltransferase (CdsA-RA, B6IDT4); BcDNA.GH07066 (mino, Q9Y137); 1-acyl-sn-glycerol-3-phosphate acyltransferase (Agpat1, Q9VYJ4); Glycerol-3-phosphate dehydrogenase [NAD(+)], cytoplasmic (Gpdh, Q9VML0); CDP-diacylglycerol--glycerol-3-phosphate 3-phosphatidyltransferase (PL D, Q9VE36); Phosphatidylglycerophosphatase and protein-tyrosine phosphatase 1 (PTPMT1, Q9VCI6); Probable cardiolipin synthase (CMP-forming) (CLS, Q9VBN4)

Metabolites
CDP-DG(14:0/14:1(9Z)); CDP-DG(18:1(9Z)/18:1(11Z)); CL(14:0/14:1(9Z)/18:1(9Z)/18:1(11Z)); Coenzyme A; Cytidine monophosphate; Cytidine triphosphate; Dihydroxyacetone phosphate; Glycerol 3-phosphate; Hydrogen Ion; LPA(14:0/0:0); Myristoleoyl-CoA; NAD; NADH; PA(14:0/14:1(9Z)); PG(14:0/14:1(9Z)); PGP(14:0/14:1(9Z)); Phosphate; Pyrophosphate; Tetradecanoyl-CoA; Water